iZ_1308 (pascalaldo/bigg_models_data): Exchange and demand reactions
Organism: an organism or community that the file does not name
343 reactions.

Boundary reactions, cytosol, leaves the system: p-Cresol; 5'-deoxyribose; Aminoacetaldehyde; S-Adenosyl-4-methylthio-2-oxobutanoate; (2R,4S)-2-methyl-2,3,3,4-tetrahydroxytetrahydrofuran; Oxamate.
Boundary reactions, extracellular space, leaves the system: (R)-Propane-1,2-diol; (S)-Propane-1,2-diol; 1,4-alpha-D-glucan; 1,5-Diaminopentane; 2',3'-Cyclic AMP; 2',3'-Cyclic CMP; 2',3'-Cyclic GMP; 2',3'-Cyclic UMP; 2,3-diaminopropionate; meso-2,6-Diaminoheptanedioate; 2-Dehydro-3-deoxy-D-gluconate; 3,4-Dihydroxyphenylacetaldehyde; 3'-AMP; 3'-cmp; 3'-GMP; 3-hydroxycinnamic acid; 3-Hydroxypropanoate; 3-(3-hydroxy-phenyl)propionate; 3'-UMP; 4-Aminobutanoate; 4-Hydroxyphenylacetaldehyde; 5-Dehydro-D-gluconate; 5-Methylthio-D-ribose; L-alanine-D-glutamate; L-alanine-D-glutamate-meso-2,6-diaminoheptanedioate; L-alanine-D-glutamate-meso-2,6-diaminoheptanedioate-D-alanine; L-alanine-L-glutamate; Acetate; Acetoacetate; Acetaldehyde; N-Acetyl-D-galactosamine; N-Acetyl-D-galactosamine 1-phosphate; N-Acetyl-D-glucosamine; N-Acetyl-D-glucosamine 1-phosphate; N-Acetyl-D-mannosamine; N-Acetylmuramate; N-Acetylneuraminate; 4-Amino-4-deoxy-L-arabinose modified core oligosaccharide lipid A; O-Acetyl-L-serine; Adenine; Adenosine; Adenosylcobalamin; silver; Agmatine; 2-Oxoglutarate; beta-Alanine; D-Alanine; L-Alanine; D-Alanyl-D-alanine; D-Allose; Allantoin; AMP; N-Acetyl-D-glucosamine(anhydrous)N-Acetylmuramic acid; L-Arabinose; Arbutin; aerobactin minus Fe3; Aerobactin; L-Arginine; L-Ascorbate; L-Asparagine; arsenite; L-Aspartate; Biotin; Butyrate (n-C4:0); butanesulfonate; Cobinamide; Cadmium; Cys-Gly; Choline; N,N'-diacetylchitobiose; Citrate; Chloramphenicol; CMP; core oligosaccharide lipid A; core oligosaccharide lipid A diphosphate; coprogen; coprogen unloaded (no Fe(III)); L-Carnitine; D-Carnitine; Cytosine; Cu+; Hydrogen cyanide; Cyanate; D-Cysteine; L-Cysteine; Cytidine; Deoxyadenosine; dAMP; Decanoate (n-C10:0); dCMP; Deoxycytidine; Dodecanoate (n-C12:0); dGMP; Deoxyguanosine; Dihydroxyacetone; dIMP; Deoxyinosine; Dimethyl sulfide; Dimethyl sulfoxide; Dopamine; doxorubicin; dTMP; dUMP; Deoxyuridine; (enterobacterial common antigen)x4 core oligosaccharide lipid A; phosphoethanolamine KDO(2)-lipid (A); Enterochelin; Ethanolamine; ethanesulfonate; Ethanol; D-Fructose 6-phosphate; Formaldehyde; Fe(III)dicitrate; ferric 2,3-dihydroxybenzoylserine; Fe(III)hydroxamate; Fe(III)hydoxamate, unloaded; Ferrichrome; Ferrichrome minus Fe(III); Fe-enterobactin; ferroxamine; ferroxamine minus Fe(3); Formate; D-Fructose; fructoselysine; D-Fructuronate; L-Fucose; Fumarate; fusidic acid; D-Glucose 1-phosphate; sn-Glycero-3-phosphocholine; sn-Glycero-3-phosphoethanolamine; Glycerophosphoglycerol; sn-Glycero-3-phospho-1-inositol; Glycerophosphoserine; D-Glucose 6-phosphate; D-Galactose; beta D-Galactose; alpha-D-Galactose 1-phosphate; D-Galactarate; D-Galactonate; L-Galactonate; Galactitol; D-Galacturonate; D-Glucosamine; D-Glucosamine 6-phosphate; gamma-butyrobetaine; GDP; D-Gluconate; D-Glucarate; D-Glucuronate.
Boundary reactions, extracellular space, leaves the system: D-Glucuronate 1-phosphate; L-Glutamine; L-Glutamate; Glycine; D-Glyceraldehyde; Glycine betaine; Glycerol; (R)-Glycerate; Glycerol 2-phosphate; Glycerol 3-phosphate; Glycolate; GMP; Guanosine; Oxidized glutathione; Reduced glutathione; GTP; Guanine; H2; Hydrogen peroxide; Hydrogen sulfide; hepta-acylated core oligosaccharide lipid A (E. coli); hepta-acylated KDO(2)-lipid (A); Hexadecanoate (n-C16:0); Hexadecenoate (n-C16:1); Hg2+; L-Histidine; L-Homoserine; Hexanoate (n-C6:0); Hypoxanthine; L-Idonate; L-Isoleucine; IMP; Indole; myo-Inositol; Inosine; Isethionic acid; KDO(2)-lipid IV(A); D-Lactate; L-Lactate; Lactose; L-Leucine; KDO(2)-lipid (A); cold adapted KDO(2)-lipid (A); Lipoate; L-Lysine; L-Lyxose; D-Malate; L-Malate; Maltose; Maltohexaose; Maltopentaose; Maltotriose; Maltotetraose; D-Mannose; D-Mannose 6-phosphate; 2(alpha-D-Mannosyl)-D-glycerate; Melibiose; Methanol; D-Methionine; L-Methionine; L-methionine-R-sulfoxide; L-Methionine Sulfoxide; minocycline; myo-Inositol hexakisphosphate; S-Methyl-L-methionine; D-Mannitol; methanesulfonate; Nitrous oxide; Nicotinate; NMN; Nitric oxide; Nitrite; Nitrate; novobiocin; (O16 antigen)x4 core oligosaccharide lipid A; Superoxide anion; octadecanoate (n-C18:0); octadecenoate (n-C18:1); octanoate (n-C8:0); Ornithine; Orotate; Phenylacetaldehyde; Phenethylamine; L-Phenylalanine; Protoheme; (R)-Pantothenate; Propionate (n-C3:0); Propanal; Phenylpropanoate; Phosphonate; L-Proline; L-Prolinylglycine; psicoselysine; O-Phospho-L-serine; Putrescine; Pyridoxamine; Pyridoxal; Pyridoxine; Pyruvate; Quinate; alpha-D-Ribose 5-phosphate; rifampin; D-Ribose; L-Rhamnose; D-Sorbitol; D-Serine; L-Serine; Shikimate; sulfur dioxide; Sulfite; Spermidine; Succinate; Sucrose; sulfoacetate; D-tartrate; L-tartrate; Taurine; Thiocyanate; Thiamin; L-Threonine; L-Threonine O-3-phosphate; Thymine; Thymidine; trimethylamine; Trimethylamine N-oxide; Trehalose; L-Tryptophan; Thiosulfate; tetradecanoate (n-C14:0); tetradecenoate (n-C14:1); tetracycline; Tyramine; L-Tyrosine; Phosphotyrosine; UDP-N-acetyl-D-glucosamine; UDP-N-acetyl-D-galactosamine; UDPglucose; UDPgalactose; UDP-D-glucuronate; UMP; Uracil; Urea; Uridine; L-Valine; Xanthine; Xanthosine 5'-phosphate; Xanthosine; D-Xylose; L-Xylulose; 3 Hydroxyphenylacetic acid.
Boundary reactions, extracellular space, leaves the system: 4 Hydroxyphenylacetic acid; 3 Nitrotyramine; 6 Aminopenicillanic acid; Penicillin G; Phenylacetic acid; Salicin; D Galactosamine; Raffinose; O6 antigen x4 core oligosaccharide lipid A; D-Arabinose; 4-Hydroxyphenylacetate.
Boundary reactions, extracellular space, both ways: Calcium; Cob(I)alamin; Chloride; CO2; Co2+; Cu2+; Fe2+; Fe3+; D-Glucose; H+; H2O; potassium; magnesium; Mn2+; Molybdate; Sodium; Ammonium; nickel; O2; Phosphate; Selenate; selenite; Sulfate; tungstate; Zinc.
Boundary reactions, periplasm, leaves the system: 2 3 2'3' Tetrakis beta hydroxymyristoyl D glucosaminyl 1 6 beta D glucosamine 1 4' bisphosphate.